Phenylalanine metabolism in an organism or community that the file does not name
Subsystem of BiGG (Jingyi-Cai/OptME), a genome-scale metabolic model of an organism or community that the file does not name. It holds 36 reactions.
The model file names no subsystems; reactions are grouped by the subsystem or pathway that their identifiers have in BiGG, VMH, KEGG or MetaCyc, so a group may be only a fragment of its pathway.

reaction | equation | compartment | EC | gene rule | PMID
NBAH: N-Benzoylglycine amidohydrolase | N-Benzoylglycine + H2O <=> Benzoate + Glycine | cytosol | 3.5.1.32 | - | -
GCN5 | CoA + Phenylacetylglycine <=> Glycine + Phenylacetyl-CoA | cytosol | - | - | -
PHACOAOR: Phenylacetyl-CoA oxygenase/reductase | Hydrogen + O2 + Phenylacetyl-CoA => 1,2-Dihydroxy-1,2-dihydrophenylacetyl-CoA | cytosol | - | - | -
PHACCOAGLNAC: Phenylacetyl-CoA:L-glutamine alpha-N-phenylacetyltransferase | L-Glutamine + Phenylacetyl-CoA => CoA + Alpha-N-Phenylacetyl-L-glutamine | cytosol | 2.3.1.14 | - | -
PHETA1m: L-Phenylalanine:2-oxoglutarate aminotransferase, mitochondria | 2-Oxoglutarate + L-Phenylalanine <=> L-Glutamate + Phenylpyruvate | mitochondrion | 2.6.1.1, 2.6.1.5, 2.6.1.57 | - | -
PACCOALm: Phenylacetate Coenzyme A Ligase, Mitochondrial | ATP + CoA + Phenylacetic acid => AMP + Phenylacetyl-CoA + Diphosphate | mitochondrion | - | - | -
PHACCOAGLYACm: Glycine N-phenylacetyltransferase | Glycine + Phenylacetyl-CoA <=> CoA + H+ + Phenylacetylglycine | mitochondrion | 2.3.1.13, 2.3.1.192 | - | -
HMR_6729: L-Tyrosine:Oxygen Oxidoreductase | 2 H+ + O2 + L-Tyrosine => 3,4-Dihydroxy-L-phenylalanine + H2O | cytosol | - | - | -
HMR_6876: HMR 6876 | 2-Carboxy-2,3-dihydro-5,6-dihydroxyindole + L-dopaquinone <=> 3,4-Dihydroxy-L-phenylalanine + L-Dopachrome | cytosol | - | - | -
HMR_6785: HMR 6785 | CoA + P coumaroyl CoA C30H38N7O18P3S1 + H2O + NAD+ => 4 hydroxybenoyl CoA + Acetyl-CoA + H+ + NADH | cytosol | - | - | -
HMR_6786: 4-Hydroxybenzoyl Coenzyme A Hydrolase | 4 hydroxybenoyl CoA + H2O => 4-Hydroxybenzoate + CoA + H+ | cytosol | - | - | -
HMR_6826: Thyroxine 5'-Deiodinase | 3,3'-diiodo-L-thyronine + I c + NADP+ <=> NADPH + Triiodothyronine | cytosol | - | - | -
HMR_6854: L-Thyroxine Iodohydrolase (Reducing) | I c + NADP+ + Triiodothyronine <=> NADPH + L-Thyroxine | cytosol | - | - | -
HMR_6874: L-Tyrosine, L-Dopa:Oxygen Oxidoreductase | O2 + L-Tyrosine => L-dopaquinone + H2O | cytosol | - | - | -
PHET: D Amino acid dehydrogenase  phe D | FAD + H2O + D-phenylalanine => FADH2 + Ammonium + Phenylpyruvate | cytosol | - | - | -
PPOR: Phenylpyruvate:oxygen oxidoreductase (hydroxylating,decarboxylating) | O2 + Phenylpyruvate => 2-Hydroxyphenylacetate + CO2 | cytosol | 1.13.11.27 | - | -
FLAVO3 | 2-Hydroxyphenylacetate <=> 3-4-Dihydroxyphenylacetate | cytosol | - | - | -
PHLAC: Formation of Phenyl-Lactate | NAD+ + Phenyllactate <=> H+ + NADH + Phenylpyruvate | cytosol | - | - | -
PHYCBOXL: L-Phenylalanine carboxy-lyase | H+ + L-Phenylalanine => CO2 + Phenethylamine | cytosol | 4.1.1.28, 4.1.1.53 | - | -
CAOPTT | O2 + Phenethylamine => Hydrogen peroxide + Ammonium + Phenylacetaldehyde | cytosol | - | - | -
ALDD19x_P: Aldehyde dehydrogenase (phenylacetaldehyde, NADP) | H2O + NADP+ + Phenylacetaldehyde => 2 H+ + NADPH + Phenylacetic acid | cytosol | 1.2.1.19, 1.2.1.5 | - | -
PEAMNO: Phenethylamine oxidase | H2O + O2 + Phenethylamine => Hydrogen peroxide + Ammonium + Phenylacetaldehyde | cytosol | 1.4.3.21, 1.4.3.22, 1.4.3.4 | - | -
PHEOX: L-Phenylalanine oxidase | H2O + O2 + L-Phenylalanine => Hydrogen peroxide + Ammonium + Phenylpyruvate | cytosol | 1.4.3.2 | - | -
3HPPPNOHc: Hydroxylation of 3- (3-Hydroxyphenyl)Propionate | 3-(3-hydroxy-phenyl)propionate + H+ + NADPH + O2 => 3-(3-Hydroxy-Phenyl)Propionate Hydroxy Derivative + H2O + NADP+ | cytosol | - | - | -
3HPPPNOHGLUCc: Glucuronidation of 3- (3-Hydroxyphenyl)Propionate Hydroxy Derivative | 3-(3-Hydroxy-Phenyl)Propionate Hydroxy Derivative + UDP-D-glucuronate => 3-(3-Hydroxy-Phenyl)Propionate Hydroxy Derivative Glucuronide + H+ + UDP | cytosol | - | - | -
HMR_6728: L-Tyrosine, Tetrahydrobiopterin:Oxygen Oxidoreductase (3-Hydroxylating) | O2 + Tetrahydrobiopterin + L-Tyrosine => 3,4-Dihydroxy-L-phenylalanine + 6,7-Dihydrobiopterin + H2O | cytosol | - | - | -
HMR_6747: L-Metanephrine:Oxygen Oxidoreductase (Deaminating) (Flavin-Containing) | H2O + Metanephrine + O2 => 3-Methoxy-4-hydroxyphenylglycolaldehyde + Hydrogen peroxide + Methylamine | cytosol | - | - | -
HMR_6755: Catechol O-Methyltransferase | 3,4-Dihydroxymandelate + S-Adenosyl-L-methionine <=> 3-Methoxy-4-hydroxymandelate + S-Adenosyl-L-homocysteine + H+ | cytosol | - | - | -
HMR_6782: (R)-4-Hydroxyphenyllactate Dehydrogenase | 3-(4-Hydroxyphenyl)pyruvate + H+ + NADH => 3 4 Hydroxyphenyl lactate + NAD+ | cytosol | - | - | -
HMR_6834: Thyroxine 5'-Deiodinase | 3,3'-diiodo-L-thyronine + I c + NADP+ <=> Reverse-triiodthyronine + NADPH | cytosol | - | - | -
HMR_6838: HMR 6838 | Reverse-triiodthyronine + 3'-Phosphoadenylyl sulfate => H+ + Adenosine 3',5'-bisphosphate + Triiodothyronine sulfate | cytosol | - | - | -
HMR_6839: Steryl-Sulfatase | H2O + Triiodothyronine sulfate => Reverse-triiodthyronine + H+ + Sulfate | cytosol | - | - | -
HMR_6844: HMR 6844 | 3',5'-diiodo-L-thyronine + 3'-Phosphoadenylyl sulfate => 3,5-Diiodo-L-Thyronine 4-O-Sulfate + H+ + Adenosine 3',5'-bisphosphate | cytosol | - | - | -
HMR_6850: HMR 6850 | 3'-monoiodo-L-thyronine + 3'-Phosphoadenylyl sulfate => 3'-monoiodo-L-thyronine 4'-O-sulfate + H+ + Adenosine 3',5'-bisphosphate | cytosol | - | - | -
HMR_7628: L-Phenylalanine:Oxygen Oxidoreductase (Decarboxylating) | O2 + L-Phenylalanine => 2-Phenylacetamide + CO2 + H2O | cytosol | - | - | -
HMR_7756: 2-Phenylacetamide Amidohydrolase | 2-Phenylacetamide + H2O => Ammonium + Phenylacetic acid | cytosol | - | - | -